AGORA 1.03 Veillonella atypica ACS-049-V-Sch6: Cell wall biosynthesis
Organism: Veillonella atypica ACS-049-V-Sch6
51 reactions and 21 genes.

1. R07384
   CMP + 2 H+ + Plasmenylethanolamine <=> 1-Alkenyl-2-acylglycerol + CDP-ethanolamine(1-)  (cytosol)
   Genes: g.3463.peg.1663

2. CDP-glycerol polyglycerophosphate glycerophosphotransferase
   N-Acetyl-beta-D-mannosaminyl-1,4-N-acetyl-D- glucosaminyldiphosphoundecaprenol + 45 CDPglycerol <=> 45 CMP + 45 H+ + Prenol-45n teichoic acid  (cytosol)
   Genes: unknown gene

3. D-alanine-polyphosphoribitol ligase
   45 D-alanine + 45 ATP + Prenol-45n teichoic acid => 45 AMP + 45 H2O + 45 Diphosphate + Prenol-45n teichoic acid-alanine substituted  (cytosol)
   Genes: unknown gene

4. Teichoic acid D-alanine substituted export
   Peptidoglycan polymer (n-1 subunits) + Prenol-45n teichoic acid-alanine substituted <=> glycerol teichoic acid (n=45), linked, D-ala substituted + Undecaprenyl phosphate  (cytosol)
   Genes: unknown gene

5. UDP-N-acetylglucosamine:undecaprenylphosphate N-acetylglucosamine -1-phosphate transferase
   UDP-N-acetyl-alpha-D-glucosamine(2-) + Undecaprenyl phosphate => UMP + Undecaprenyl diphospho N-acetyl-glucosamine  (cytosol)
   Genes: g.3463.peg.1499

6. Minor teichoic acid synthesis (n=30)
   H2O + 30 UDP-N-acetyl-D-galactosamine(2-) + 30 UDPglucose <=> minor teichoic acid (acetylgalactosamine glucose phosphate, n=30) + 30 UDP + 30 UMP  (cytosol)
   Genes: unknown gene

7. phospho-N-acetylmuramoyl-pentapeptide-transferase (gamma-glutamate), EC 2.7.8.13
   UDP-N-acetylmuramoyl-L-alanyl-gamma-D-glutamyl-L-lysyl-D-alanyl-D-alanine + Undecaprenyl phosphate => Undecaprenyl-diphospho-N-acetylmuramoyl-L-alanyl-gamma-D-glutamyl-L-lysyl-D-alanyl-D-alanine + UMP  (cytosol)
   Genes: g.3463.peg.1663

8. UDP-N-acetylglucosamine-N-acetylmuramyl-(pentapeptide)pyrophosphoryl-undecaprenol N-acetylglucosamine transferase, EC 2.4.1.227
   Undecaprenyl-diphospho-N-acetylmuramoyl-L-alanyl-gamma-D-glutamyl-L-lysyl-D-alanyl-D-alanine + UDP-N-acetyl-alpha-D-glucosamine(2-) => H+ + Undecaprenyl-diphospho-N-acetylmuramoyl-(N-acetylglucosamine)-L-alanyl-gamma-D-glutamyl-L-lysyl-D-alanyl-D-alanine + UDP  (cytosol)
   Genes: g.3463.peg.1065

9. phospho-N-acetylmuramoyl-pentapeptide-transferase (meso-2,6-diaminopimelate), EC 2.7.8.13
   Undecaprenyl phosphate + UDP-N-acetylmuramoyl-L-alanyl-D-glutamyl-meso-2,6-diaminopimeloyl-D-alanyl-D-alanine => Undecaprenyl-diphospho-N-acetylmuramoyl-L-alanyl-D-glutamyl-meso-2,6-diaminopimeloyl-D-alanyl-D-alanine + UMP  (cytosol)
   Genes: g.3463.peg.1663

10. UDP-N-acetylglucosamine-N-acetylmuramyl-(pentapeptide)pyrophosphoryl-undecaprenol N-acetylglucosamine transferase, EC 2.4.1.227
   UDP-N-acetyl-alpha-D-glucosamine(2-) + Undecaprenyl-diphospho-N-acetylmuramoyl-L-alanyl-D-glutamyl-meso-2,6-diaminopimeloyl-D-alanyl-D-alanine => H+ + Undecaprenyl-diphospho-N-acetylmuramoyl-(N-acetylglucosamine)-L-ala-D-glu-meso-2,6-diaminopimeloyl-D-ala-D-ala + UDP  (cytosol)
   Genes: g.3463.peg.1065

11. Peptidoglycan subunit synthesis
   Peptidoglycan polymer (n-1 subunits) + H+ + Undecaprenyl-diphospho-N-acetylmuramoyl-(N-acetylglucosamine)-L-ala-D-glu-meso-2,6-diaminopimeloyl-D-ala-D-ala => Peptidoglycan polymer (n subunits) + CO2 + Undecaprenyl diphosphate  (cytosol)
   Genes: g.3463.peg.1733 or g.3463.peg.1474

12. undecaprenyl-diphosphatase
   H2O + Undecaprenyl diphosphate => H+ + phosphate + Undecaprenyl phosphate  (cytosol)
   Genes: g.3463.peg.200 or g.3463.peg.1465

13. Teichoic acid glucose substituted export
   Peptidoglycan polymer (n-1 subunits) + Prenol-45n teichoic acid-glucose substituted <=> glycerol teichoic acid (n=45), linked, glucose substituted + Undecaprenyl phosphate  (cytosol)
   Genes: unknown gene

14. Teichoic acid unsubstituted export
   Peptidoglycan polymer (n-1 subunits) + Prenol-45n teichoic acid <=> glycerol teichoic acid (n=45), linked, unsubstituted + Undecaprenyl phosphate  (cytosol)
   Genes: unknown gene

15. Polyglycerol-phosphate alpha-glucosyltransferase
   Prenol-45n teichoic acid + 45 UDPglucose <=> 45 H+ + Prenol-45n teichoic acid-glucose substituted + 45 UDP  (cytosol)
   Genes: unknown gene

16. Ethanolamine ammonia-lyase, EC 4.3.1.7
   Ethanolamine => acetaldehyde + Ammonium  (cytosol)
   Genes: g.3463.peg.18 or g.3463.peg.107

17. Ethanolamine phosphorylase
   Ethanolamine + phosphate => (2-Aminoethyl)phosphonate + Hydrogen peroxide  (cytosol)
   Genes: g.3463.peg.884

18. glucosamine-1-phosphate N-acetyltransferase, EC 2.3.1.157, 2.3.1.4
   Acetyl-CoA + D-Glucosamine 1-phosphate => N-Acetyl-D-glucosamine 1-phosphate + CoA + H+  (cytosol)
   Genes: 866776.4.peg.1508

19. Hexadecanoyl(palmitoyl)-glycerol-3-phosphate O-acyltransferase
   Glycerol 3-phosphate + fa6coa,Iso-C16:0 CoA Isohexadecanoyl-CoA <=> 1-hexadecanoyl-sn-glycerol 3-phosphate + CoA  (cytosol)
   Genes: g.3463.peg.54 and g.3463.peg.1121

20. isoheptadecanoyl-UDP-glucosyltransferase (monoglucosyl)
   1,2-Diisoheptadecanoyl-sn-glycerol + UDPglucose <=> H+ + Monoglucosyl-1,2 diisoheptadecanoylglycerol + UDP  (cytosol)
   Genes: unknown gene

21. isoheptadecanoyl-UDP-glucosyltransferase (diglucosyl)
   Monoglucosyl-1,2 diisoheptadecanoylglycerol + UDPglucose <=> Diglucosyl-1,2 diisoheptadecanoylglycerol + H+ + UDP  (cytosol)
   Genes: unknown gene

22. isoheptadecanoyl-lipoteichoic acid synthesis (n=24), linked, unsubstituted
   24 CDPglycerol + Diglucosyl-1,2 diisoheptadecanoylglycerol <=> 24 CMP + 24 H+ + Isoheptadecanoyllipoteichoic acid (n=24), linked, unsubstituted  (cytosol)
   Genes: unknown gene

23. Isoheptadecanoyl-lipoteichoic acid synthesis n=24 linked glucose substituted
   Isoheptadecanoyllipoteichoic acid (n=24), linked, unsubstituted + 24 UDPglucose <=> 24 H+ + Isoheptadecanoyllipoteichoic acid (n=24), linked, glucose substituted + 24 UDP  (cytosol)
   Genes: unknown gene

24. Isoheptadecanoyl-lipoteichoic acid synthesis n=24 unlinked D-alanine substituted
   24 D-alanine + 24 ATP + Isoheptadecanoyllipoteichoic acid (n=24), linked, unsubstituted => 24 AMP + 24 H2O + Isoheptadecanoyllipoteichoic acid (n=24), linked, D-alanine substituted + 24 Diphosphate  (cytosol)
   Genes: unknown gene

25. isoheptadecanoyl-lipoteichoic acid synthesis (n=24), linked, N-acetylglucosamine substituted
   Isoheptadecanoyllipoteichoic acid (n=24), linked, unsubstituted + 24 UDP-N-acetyl-alpha-D-glucosamine(2-) <=> 24 H+ + Isoheptadecanoyllipoteichoic acid (n=24), linked, N-acetyl-D-glucosamine + 24 UDP  (cytosol)
   Genes: g.3463.peg.1499

26. phosphoglucosamine mutase, EC 5.4.2.10
   D-Glucosamine 1-phosphate <=> D-Glucosamine 6-phosphate  (cytosol)
   Genes: 866776.4.peg.50

27. Stearoyl-glycerol-3-phosphate O-acyltransferase
   Glycerol 3-phosphate + Stearoyl-CoA (n-C18:0CoA) => 1-octadecanoyl-sn-glycerol 3-phosphate + CoA  (cytosol)
   Genes: g.3463.peg.1121 and g.3463.peg.54

28. Stearoyl-UDP-glucosyltransferase monoglucosyl
   1,2-Diacyl-sn-glycerol (dioctadecanoyl, n-C18:0) + UDPglucose => H+ + Monoglucosyl-1,2 distearoylglycerol + UDP  (cytosol)
   Genes: unknown gene

29. Stearoyl-UDP-glucosyltransferase diglucosyl
   Monoglucosyl-1,2 distearoylglycerol + UDPglucose => Diglucosyl-1,2 distearoylglycerol + H+ + UDP  (cytosol)
   Genes: unknown gene

30. stearoyl-lipoteichoic acid synthesis (n=24), linked, unsubstituted
   24 CDPglycerol + Diglucosyl-1,2 distearoylglycerol <=> 24 CMP + 24 H+ + Stearoyllipoteichoic acid (n=24), linked, unsubstituted  (cytosol)
   Genes: unknown gene

31. Stearoyl-lipoteichoic acsd synthesis n=24 linked glucose substituted
   Stearoyllipoteichoic acid (n=24), linked, unsubstituted + 24 UDPglucose <=> 24 H+ + Stearoyllipoteichoic acid (n=24), linked, glucose substituted + 24 UDP  (cytosol)
   Genes: unknown gene

32. Stearoyl-lipoteichoic acid synthesis n=24 unlinked D-alanine substituted
   24 D-alanine + 24 ATP + Stearoyllipoteichoic acid (n=24), linked, unsubstituted => 24 AMP + 24 H2O + 24 Diphosphate + Stearoyllipoteichoic acid (n=24), linked, D-alanine substituted  (cytosol)
   Genes: unknown gene

33. stearoyl-lipoteichoic acid synthesis (n=24), linked, N-acetylglucosamine substituted
   Stearoyllipoteichoic acid (n=24), linked, unsubstituted + 24 UDP-N-acetyl-alpha-D-glucosamine(2-) <=> 24 H+ + Stearoyllipoteichoic acid (n=24), linked, N-acetyl-D-glucosamine + 24 UDP  (cytosol)
   Genes: g.3463.peg.1499

34. Tetradecanoyl-CoA(myristoyl)-glycerol-3-phosphate O-acyltransferase
   Glycerol 3-phosphate + Tetradecanoyl-CoA (n-C14:0CoA) <=> 1-tetradecanoyl-sn-glycerol 3-phosphate + CoA  (cytosol)
   Genes: g.3463.peg.1121 and g.3463.peg.54

35. DTDP-4-Dehydrorhamnose 3, 5-Epimerase, EC 5.1.3.13
   dTDP-4-dehydro-6-deoxy-alpha-D-glucose(2-) => dTDP-4-dehydro-6-deoxy-L-mannose(2-)  (cytosol)
   Genes: g.3463.peg.1656

36. anteisoheptadecanoyl-lipoteichoic acid synthesis (n=24), linked, unsubstituted
   24 CDPglycerol + Diglucosyl-1,2 dianteisoheptadecanoylglycerol <=> Anteisoheptadecanoyllipoteichoic acid (n=24), linked, unsubstituted + 24 CMP + 24 H+  (cytosol)
   Genes: unknown gene

37. Anteisoheptadecanoyl-lipoteichoic acid synthesis n=24 linked glucose substituted
   Anteisoheptadecanoyllipoteichoic acid (n=24), linked, unsubstituted + 24 UDPglucose <=> Anteisoheptadecanoyllipoteichoic acid (n=24), linked, glucose substituted + 24 H+ + 24 UDP  (cytosol)
   Genes: unknown gene

38. Anteisoheptadecanoyl-lipoteichoic acid synthesis n=24 unlinked D-alanine substituted
   Anteisoheptadecanoyllipoteichoic acid (n=24), linked, unsubstituted + 24 D-alanine + 24 ATP => Anteisoheptadecanoyllipoteichoic acid (n=24), linked, D-alanine substituted + 24 AMP + 24 H2O + 24 Diphosphate  (cytosol)
   Genes: unknown gene

39. anteisoheptadecanoyl-lipoteichoic acid synthesis (n=24), linked, N-acetylglucosamine substituted
   Anteisoheptadecanoyllipoteichoic acid (n=24), linked, unsubstituted + 24 UDP-N-acetyl-alpha-D-glucosamine(2-) <=> Anteisoheptadecanoyllipoteichoic acid (n=24), linked, N-acetyl-D-glucosamine + 24 H+ + 24 UDP  (cytosol)
   Genes: g.3463.peg.1499

40. myristoyl-lipoteichoic acid synthesis (n=24), linked, N-acetylglucosamine substituted
   Myristoyllipoteichoic acid (n=24), linked, unsubstituted + 24 UDP-N-acetyl-alpha-D-glucosamine(2-) <=> 24 H+ + Myristoyllipoteichoic acid (n=24), linked, N-acetyl-D-glucosamine + 24 UDP  (cytosol)
   Genes: g.3463.peg.1499

41. palmitoyl-lipoteichoic acid synthesis (n=24), linked, N-acetylglucosamine substituted
   Palmitoyllipoteichoic acid (n=24), linked, unsubstituted + 24 UDP-N-acetyl-alpha-D-glucosamine(2-) <=> 24 H+ + Palmitoyllipoteichoic acid (n=24), linked, N-acetyl-D-glucosamine + 24 UDP  (cytosol)
   Genes: g.3463.peg.1499

42. anteisopentadecanoyl-lipoteichoic acid synthesis (n=24), linked, N-acetylglucosamine substituted
   Anteisopentadecanoyllipoteichoic acid (n=24), linked, unsubstituted + 24 UDP-N-acetyl-alpha-D-glucosamine(2-) <=> Anteisopentadecanoyllipoteichoic acid (n=24), linked, N-acetyl-D-glucosamine + 24 H+ + 24 UDP  (cytosol)
   Genes: g.3463.peg.1499

43. isotetradecanoyl-lipoteichoic acid synthesis (n=24), linked, N-acetylglucosamine substituted
   Isotetradecanoyllipoteichoic acid (n=24), linked, unsubstituted + 24 UDP-N-acetyl-alpha-D-glucosamine(2-) <=> 24 H+ + Isotetradecanoyllipoteichoic acid (n=24), linked, N-acetyl-D-glucosamine + 24 UDP  (cytosol)
   Genes: g.3463.peg.1499

44. isopentadecanoyl-lipoteichoic acid synthesis (n=24), linked, N-acetylglucosamine substituted
   Isopentadecanoyllipoteichoic acid (n=24), linked, unsubstituted + 24 UDP-N-acetyl-alpha-D-glucosamine(2-) <=> 24 H+ + Isopentadecanoyllipoteichoic acid (n=24), linked, N-acetyl-D-glucosamine + 24 UDP  (cytosol)
   Genes: g.3463.peg.1499

45. isohexadecanoyl-lipoteichoic acid synthesis (n=24), linked, N-acetylglucosamine substituted
   Isohexadecanoyllipoteichoic acid (n=24), linked, unsubstituted + 24 UDP-N-acetyl-alpha-D-glucosamine(2-) <=> 24 H+ + Isohexadecanoyllipoteichoic acid (n=24), linked, N-acetyl-D-glucosamine + 24 UDP  (cytosol)
   Genes: g.3463.peg.1499

46. UDP-N-acetylenolpyruvoylglucosamine reductase, EC 1.3.1.98
   H+ + NADPH + UDP-N-acetyl-3-O-(1-carboxyvinyl)-D-glucosamine => NADP+ + UDP-N-acetylmuramate  (cytosol)
   Genes: g.3463.peg.223

47. UDP-N-acetylmuramoyl-L-alanine synthetase, EC 6.3.2.8
   L-alanine + ATP + UDP-N-acetylmuramate => ADP + H+ + phosphate + UDP-N-acetylmuramoyl-L-alanine  (cytosol)
   Genes: g.3463.peg.1129

48. UDP-N-acetylmuramoyl-L-alanyl-D-glutamate synthetase, EC 6.3.2.9
   ATP + D-Glutamate + UDP-N-acetylmuramoyl-L-alanine => ADP + H+ + phosphate + UDP-N-acetylmuramoyl-L-alanyl-D-glutamate  (cytosol)
   Genes: g.3463.peg.1316

49. UDP-N-acetylmuramoyl-L-alanyl-D-glutamyl-meso-2,6-diaminopimelate synthetase, EC 6.3.2.13
   meso-2,6-Diaminoheptanedioate + ATP + UDP-N-acetylmuramoyl-L-alanyl-D-glutamate => ADP + H+ + phosphate + UDP-N-acetylmuramoyl-L-alanyl-D-gamma-glutamyl-meso-2,6-diaminopimelate  (cytosol)
   Genes: g.3463.peg.1557

50. UDP-N-acetylmuramoyl-L-alanyl-D-glutamyl-meso-2,6-diaminopimeloyl-D-alanyl-D-alanine synthetase, EC 6.3.2.10
   D-Alanyl-D-alanine + ATP + UDP-N-acetylmuramoyl-L-alanyl-D-gamma-glutamyl-meso-2,6-diaminopimelate => ADP + H+ + phosphate + UDP-N-acetylmuramoyl-L-alanyl-D-glutamyl-meso-2,6-diaminopimeloyl-D-alanyl-D-alanine  (cytosol)
   Genes: g.3463.peg.1082

51. Undecaprenyl diphosphate synthase, EC 2.5.1, 2.5.1.31, 2.5.1.
   Farnesyl diphosphate + 8 Isopentenyl diphosphate => 8 Diphosphate + Undecaprenyl diphosphate  (cytosol)
   Genes: g.3463.peg.979

Genes: g.3463.peg.1499, g.3463.peg.1663, g.3463.peg.18, g.3463.peg.107, g.3463.peg.884, 866776.4.peg.1508, g.3463.peg.54, g.3463.peg.1121, g.3463.peg.1733, g.3463.peg.1474, 866776.4.peg.50, g.3463.peg.1656, g.3463.peg.1557, g.3463.peg.1065, g.3463.peg.1316, g.3463.peg.1129, g.3463.peg.223, g.3463.peg.200, g.3463.peg.1465, g.3463.peg.979, g.3463.peg.1082